One subsystem of AGORA2 Enterococcus faecium 7330884 2, a genome-scale metabolic model of Enterococcus faecium 7330884 2, version 2.01: 10 reactions and 8 genes.

- ATP + NAD+ -> ADP + H+ + NADP+ in the cytosol. NAD Kinase (EC 2.7.1.23), encoded by SEM_RS05885. Rhea 18632; KEGG R00104; MetaNetX MNXR101882.
- dTTP + NAD+ -> dTDP + H+ + NADP+ in the cytosol. NAD kinase (dTTP) (EC 2.7.1.23), encoded by SEM_RS05885. MetaNetX MNXR94325.
- Hydrogen peroxide + H+ + NADH -> 2 H2O + NAD+ in the cytosol. NADH peroxidase, encoded by SEM_RS04765.
- phosphate + N-Ribosylnicotinamide <-> H+ + Nicotinamide + alpha-D-Ribose 1-phosphate in the cytosol. Purine-Nucleoside Phosphorylase (EC 2.4.2.-, 2.4.2.1), encoded by SEM_RS03455 or SEM_RS03460. KEGG R02294; MetaNetX MNXR103048.
- H2O + Nicotinamide -> Nicotinate + Ammonium in the cytosol. nicotinamidase (EC 3.5.1.19), encoded by SEM_RS13530. MetaNetX MNXR83458.
- H+ + Nicotinate + 5-Phospho-alpha-D-ribose 1-diphosphate -> Nicotinate D-ribonucleotide + Diphosphate in the cytosol. NAPRTase (EC 2.4.2.11), encoded by SEM_RS06270. MetaNetX MNXR101910.
- ATP + H+ + Nicotinate D-ribonucleotide -> Deamino-NAD+ + Diphosphate in the cytosol. Nicotinate-Nucleotide Adenylyltransferase (EC 2.7.7.1, 2.7.7.18), encoded by 1157423.3.994_4.peg. Rhea 22863; KEGG R03005; MetaNetX MNXR101978.
- ATP + Deamino-NAD+ + Ammonium -> AMP + H+ + NAD+ + Diphosphate in the cytosol. NAD synthase (nh3) (EC 6.3.1.5, 6.3.5.1), encoded by 1157423.3.623.peg. Rhea 21191; KEGG R00189; MetaNetX MNXR101897.
- 5,6-Dimethylbenzimidazole + Nicotinate D-ribonucleotide -> N1-(5-Phospho-alpha-D-ribosyl)-5,6-dimethylbenzimidazole + H+ + Nicotinate in the cytosol. Nicotinate-nucleotide dimethylbenzimidazole phosphoribosyltransferase (EC 2.4.2.21), no gene assigned. MetaNetX MNXR3837.
- H+ + Nicotinate + alpha-D-Ribose 1-phosphate <-> Nicotinate D-ribonucleoside + phosphate in the cytosol. nucleotide phosphatase (EC 2.4.2.1), encoded by SEM_RS03460 or SEM_RS03455. MetaNetX MNXR3856.

Genes: SEM_RS05885, 1157423.3.623.peg, SEM_RS06270, SEM_RS13530, 1157423.3.994_4.peg, SEM_RS03460, SEM_RS03455, SEM_RS04765

Subsystem: NAD metabolism